Path2Models BMID000000142010: Geraniol degradation
Organism: Rhizobium etli (strain CIAT 652)
4 reactions and 4 genes.
The model assigns no subsystems; reactions are grouped by the KEGG pathway of their KEGG reaction, so a group may be only a fragment of its pathway. Arrows are two-way because the pipeline did not curate directions.

- CoA + 5-methyl-3-oxo-4-hexenoyl-CoA <-> acetyl-CoA(4-) + 3-methylbut-2-enoyl-CoA in the intracellular. 3-methylcrotonyl-CoA:acetyl-CoA C-acyltransferase (EC 2.3.1.16), encoded by RHECIAT_PA0000156.
- CoA + 7-methyl-3-oxooct-6-enoyl-CoA OK <-> acetyl-CoA(4-) + 5-methylhex-4-enoyl-CoA in the intracellular. 7-methyl-3-oxo-6-octenoyl-CoA:acetyl-CoA C-acyltransferase (EC 2.3.1.-, 2.3.1.16), encoded by RHECIAT_PA0000156.
- H(+) + NADH(2-) + 5-methyl-3-oxo-4-hexenoyl-CoA <-> 3-hydroxy-5-methylhex-4-enoyl-CoA + NAD(+) in the intracellular. 3-hydroxy-5-methylhex-4-enoyl-CoA:NAD+ oxidoreductase (EC 1.1.1.35), encoded by RHECIAT_CH0000632.
- H2O + (2E)-5-methylhexa-2,4-dienoyl-CoA <-> 3-hydroxy-5-methylhex-4-enoyl-CoA in the intracellular. 3-hydroxy-5-methylhex-4-enoyl-CoA hydro-lyase (EC 4.2.1.-, 4.2.1.17), encoded by RHECIAT_CH0000394 or RHECIAT_CH0000632 or RHECIAT_CH0000644.